One subsystem of Path2Models BMID000000140371, a genome-scale metabolic model of Nostoc punctiforme (strain ATCC 29133 / PCC 73102): 45 reactions and 82 genes.
The model assigns no subsystems; reactions are grouped by the KEGG pathway of their KEGG reaction, so a group may be only a fragment of its pathway. Arrows are two-way because the pipeline did not curate directions.

1. GDP-L-fucose:NADP+ 4-oxidoreductase (3,5-epimerizing), EC 1.1.1.271
   H(+) + GDP-4-dehydro-6-deoxy-alpha-D-mannose(2-) + NADPH <-> GDP-beta-L-fucose(2-) + NADP(+)  (intracellular)
   Genes: Npun_F3486 or MetaCyc_GJNP_3367_MONOMER
   KEGG R05692

2. UDP-N-acetylmuramate:NADP+ oxidoreductase, EC 1.1.1.158
   H(+) + UDP-N-acetyl-3-O-(1-carboxylatovinyl)-alpha-D-glucosamine + NADPH <-> NADP(+) + UDP-N-acetyl-alpha-D-muramate  (intracellular)
   Genes: Npun_F0447 or MetaCyc_GJNP_441_MONOMER
   KEGG R03192

3. UDP-N-acetylmuramate:NADP+ oxidoreductase, EC 1.1.1.158
   H(+) + NADH(2-) + UDP-N-acetyl-3-O-(1-carboxylatovinyl)-alpha-D-glucosamine <-> UDP-N-acetyl-alpha-D-muramate + NAD(+)  (intracellular)
   Genes: Npun_F0447
   KEGG R03191

4. UDP-glucose:NAD+ 6-oxidoreductase, EC 1.1.1.22
   H2O + UDP-D-glucose(2-) + 2 NAD(+) <-> 3 H(+) + 2 NADH(2-) + UDP-alpha-D-glucuronate(3-)  (intracellular)
   Genes: Npun_R5160 or MetaCyc_GJNP_5034_MONOMER
   KEGG R00286

5. GDP-D-mannose:NAD+ 6-oxidoreductase, EC 1.1.1.132
   H2O + 2 NAD(+) + GDP-alpha-D-mannose <-> 3 H(+) + 2 NADH(2-) + GDP-D-mannuronate  (intracellular)
   Genes: Npun_F5503 or MetaCyc_GJNP_5368_MONOMER
   KEGG R00880

6. UDP-glucuronate 4-epimerase, EC 5.1.3.6
   UDP-alpha-D-galacturonate <-> UDP-alpha-D-glucuronate(3-)  (intracellular)
   Genes: Npun_F1376
   KEGG R01385

7. UDP-glucuronate 5'-epimerase, EC 5.1.3.12
   UDP-alpha-D-glucuronate(3-) <-> UDP-L-iduronate(3-)  (intracellular)
   Genes: MetaCyc_GJNP_1353_MONOMER
   KEGG R01387

8. GDP-mannose 4,6-hydro-lyase (GDP-4-dehydro-6-deoxy-D-mannose-forming), EC 4.2.1.47
   H2O + GDP-4-dehydro-6-deoxy-alpha-D-mannose(2-) <-> GDP-alpha-D-mannose  (intracellular)
   Genes: Npun_F0313 or Npun_F3485 or MetaCyc_GJNP_307_MONOMER or MetaCyc_GJNP_3366_MONOMER
   KEGG R00888

9. GTP:alpha-D-mannose-1-phosphate guanylyltransferase, EC 2.7.7.13
   H(+) + GTP + alpha-D-mannose 1-phosphate(2-) <-> diphosphate(3-) + GDP-alpha-D-mannose  (intracellular)
   Genes: Npun_R5110 or Npun_R6155 or Npun_R6280 or MetaCyc_GJNP_6028_MONOMER or MetaCyc_GJNP_6149_MONOMER
   KEGG R00885

10. GDP:D-mannose-1-phosphate guanylyltransferase, EC 2.7.7.22
   H(+) + GDP-alpha-D-mannose + phosphate <-> H(+) + GDP(2-) + alpha-D-mannose 1-phosphate(2-)  (intracellular)
   Genes: Npun_R5110 or Npun_R6155 or Npun_R6280 or MetaCyc_GJNP_4985_MONOMER
   KEGG R00883

11. D-mannose 6-phosphate 1,6-phosphomutase, EC 5.4.2.8
   alpha-D-mannose 1-phosphate(2-) <-> D-mannopyranose 6-phosphate(2-)  (intracellular)
   Genes: Npun_R6155 or MetaCyc_GJNP_6046_MONOMER
   KEGG R01818

12. D-mannose-6-phosphate aldose-ketose-isomerase, EC 5.3.1.8
   beta-D-fructofuranose 6-phosphate(2-) <-> D-mannopyranose 6-phosphate(2-)  (intracellular)
   Genes: Npun_F3879 or Npun_R4501 or MetaCyc_GJNP_3751_MONOMER or MetaCyc_GJNP_4376_MONOMER
   KEGG R00772, R01819

13. UTP:alpha-D-glucose-1-phosphate uridylyltransferase, EC 2.7.7.9
   H(+) + diphosphate(3-) + UDP-D-glucose(2-) <-> H(+) + UTP (3-) + alpha-D-glucose 1-phosphate(2-)  (intracellular)
   Genes: Npun_F1146 or MetaCyc_GJNP_1124_MONOMER
   KEGG R00289

14. UDP-glucose:alpha-D-galactose-1-phosphate uridylyltransferase, EC 2.7.7.12
   alpha-D-galactose 1-phosphate(2-) + UDP-D-glucose(2-) <-> alpha-D-glucose 1-phosphate(2-) + UDP-alpha-D-galactose  (intracellular)
   Genes: Npun_F0208 or MetaCyc_GJNP_202_MONOMER
   KEGG R00955

15. CTP:alpha-D-glucose-1-phosphate cytidylyltransferase, EC 2.7.7.33
   H(+) + diphosphate(3-) + CDP-D-glucose(2-) <-> H(+) + CTP(3-) + alpha-D-glucose 1-phosphate(2-)  (intracellular)
   Genes: Npun_R1080 or MetaCyc_GJNP_1058_MONOMER
   KEGG R00956

16. ATP:alpha-D-glucose-1-phosphate adenylyltransferase, EC 2.7.7.27
   H(+) + ATP + alpha-D-glucose 1-phosphate(2-) <-> diphosphate(3-) + ADP-D-glucose  (intracellular)
   Genes: Npun_R6087 or MetaCyc_GJNP_5960_MONOMER
   KEGG R00948

17. UTP:N-acetyl-alpha-D-glucosamine-1-phosphate uridylyltransferase, EC 2.7.7.23
   H(+) + diphosphate(3-) + UDP-N-acetyl-alpha-D-glucosamine(2-) <-> H(+) + UTP (3-) + N-acetyl-alpha-D-glucosamine 1-phosphate(2-)  (intracellular)
   Genes: Npun_F0907 or MetaCyc_GJNP_887_MONOMER
   KEGG R00416

18. Acetyl-CoA:D-glucosamine-1-phosphate N-acetyltransferase, EC 2.3.1.157
   H(+) + CoA + N-acetyl-alpha-D-glucosamine 1-phosphate(2-) <-> acetyl-CoA(4-) + alpha-D-glucosamine 1-phosphate(1-)  (intracellular)
   Genes: Npun_F0907 or MetaCyc_GJNP_887_MONOMER
   KEGG R05332

19. acetyl-CoA:D-glucosamine-6-phosphate N-acetyltransferase, EC 2.3.1.4
   H(+) + CoA + N-acetyl-D-glucosamine 6-phosphate <-> acetyl-CoA(4-) + 2-ammonio-2-deoxy-D-glucopyranose 6-phosphate(1-)  (intracellular)
   Genes: Npun_F5267
   KEGG R02058

20. L-glutamine:D-fructose-6-phosphate isomerase (deaminating), EC 2.6.1.16
   L-glutamine zwitterion + beta-D-fructofuranose 6-phosphate(2-) <-> 2-ammonio-2-deoxy-D-glucopyranose 6-phosphate(1-) + L-glutamate  (intracellular)
   Genes: Npun_F5214 or Npun_R1302 or MetaCyc_GJNP_5087_MONOMER
   KEGG R00768

21. D-glucosamine-6-phosphate aminohydrolase (ketol isomerizing), EC 3.5.99.6
   H2O + 2-ammonio-2-deoxy-D-glucopyranose 6-phosphate(1-) <-> NH4(+) + beta-D-fructofuranose 6-phosphate(2-)  (intracellular)
   Genes: Npun_R1302 or Npun_F5214 or MetaCyc_GJNP_1280_MONOMER
   KEGG R00765

22. alpha-D-Glucose 6-phosphate ketol-isomerase, EC 5.3.1.9
   beta-D-fructofuranose 6-phosphate(2-) <-> alpha-D-glucose 6-phosphate(2-)  (intracellular)
   Genes: Npun_F3925 or MetaCyc_GJNP_3796_MONOMER
   KEGG R02740

23. ATP:alpha-D-glucose 6-phosphotransferase, EC 2.7.1.1, 2.7.1.2
   H(+) + alpha-D-glucose 6-phosphate(2-) + ADP <-> ATP + alpha-D-glucose  (intracellular)
   Genes: Npun_R0329 or Npun_R0668 or Npun_R5075 or Npun_R1878
   KEGG R01786

24. Polyphosphate:D-glucose 6-phosphotransferase, EC 2.7.1.63
   an oligophosphate + alpha-D-glucose <-> an oligophosphate + alpha-D-glucose 6-phosphate(2-)  (intracellular)
   Genes: Npun_R1878 or Npun_R0329 or Npun_R0668 or Npun_R5075
   KEGG R02189

25. alpha-D-Glucose 1-phosphate 1,6-phosphomutase, EC 5.4.2.10, 5.4.2.2, 5.4.2.5, 5.4.2.6, 5.4.2.8
   alpha-D-glucose 6-phosphate(2-) <-> alpha-D-glucose 1-phosphate(2-)  (intracellular)
   Genes: MetaCyc_GJNP_4342_MONOMER
   KEGG R00959

26. ATP:D-fructose 6-phosphotransferase, EC 2.7.1.1, 2.7.1.4
   H(+) + ADP + beta-D-fructofuranose 6-phosphate(2-) <-> beta-D-fructofuranose + ATP  (intracellular)
   Genes: Npun_R4240
   KEGG R00760, R00867

27. N-Acetyl-D-glucosamine-6-phosphate amidohydrolase, EC 3.5.1.25
   H2O + N-acetyl-D-glucosamine 6-phosphate <-> acetate + 2-ammonio-2-deoxy-D-glucopyranose 6-phosphate(1-)  (intracellular)
   Genes: Npun_F5267 or MetaCyc_GJNP_5143_MONOMER
   KEGG R02059

28. Chitin amidohydrolase, EC 3.5.1.41
   H2O + chitin <-> acetate + chitosan  (intracellular)
   Genes: MetaCyc_GJNP_970_MONOMER or MetaCyc_GJNP_2710_MONOMER or MetaCyc_GJNP_3747_MONOMER or MetaCyc_GJNP_3964_MONOMER or MetaCyc_GJNP_4107_MONOMER
   KEGG R02333

29. D-Glucosamine 1-phosphate 1,6-phosphomutase, EC 5.4.2.10, 5.4.2.2
   alpha-D-glucosamine 1-phosphate(1-) <-> 2-ammonio-2-deoxy-D-glucopyranose 6-phosphate(1-)  (intracellular)
   Genes: Npun_R0642 or MetaCyc_GJNP_625_MONOMER
   KEGG R02060

30. UTP:alpha-D-galactose-1-phosphate uridylyltransferase, EC 2.7.7.10
   H(+) + diphosphate(3-) + UDP-alpha-D-galactose <-> H(+) + UTP (3-) + alpha-D-galactose 1-phosphate(2-)  (intracellular)
   Genes: Npun_F0208
   KEGG R00502

31. ATP:D-galactose 1-phosphotransferase, EC 2.7.1.6
   H(+) + alpha-D-galactose 1-phosphate(2-) + ADP <-> ATP + D-galactopyranose  (intracellular)
   Genes: Npun_F0213
   KEGG R01092

32. UDP-glucose 4-epimerase, EC 5.1.3.2
   UDP-D-glucose(2-) <-> UDP-alpha-D-galactose  (intracellular)
   Genes: Npun_F0222 or Npun_F4853 or Npun_R4141 or MetaCyc_GJNP_216_MONOMER or MetaCyc_GJNP_673_MONOMER or MetaCyc_GJNP_1056_MONOMER or MetaCyc_GJNP_2358_MONOMER or MetaCyc_GJNP_4010_MONOMER or MetaCyc_GJNP_4726_MONOMER
   KEGG R00291

33. UDP-N-acetyl-D-glucosamine 2-epimerase, EC 3.2.1.-, 3.2.1.183, 5.1.3.14
   H2O + UDP-N-acetyl-alpha-D-glucosamine(2-) <-> H(+) + UDP + N-acetyl-alpha-D-mannosamine  (intracellular)
   Genes: Npun_R2505
   KEGG R00414

34. phosphoenolpyruvate:N-acetyl-D-mannosamine C-(1-carboxyvinyl)transferase (phosphate-hydrolysing, 2-carboxy-2-oxoethyl-forming), EC 2.5.1.56, 4.1.3.19
   H2O + N-acetyl-alpha-D-mannosamine + phosphoenolpyruvate <-> N-acetylneuraminate + phosphate  (intracellular)
   Genes: Npun_R0684
   KEGG R01804

35. D-Mannitol:NAD+ 2-oxidoreductase, EC 5.-.-.-, 5.1.3.8
   N-acetyl-alpha-D-mannosamine <-> N-acetyl-D-glucosamine  (intracellular)
   Genes: Npun_R2950
   KEGG R01207

36. chitobiose N-acetylglucosaminohydrolase, EC 3.2.1.52
   N,N'-diacetylchitobiose + H2O <-> 2 N-acetyl-D-glucosamine  (intracellular)
   Genes: Npun_F2773 or MetaCyc_GJNP_2682_MONOMER
   KEGG R00022, R06141

37. D-Mannitol:NAD+ 2-oxidoreductase, EC 3.2.1.14
   H2O + chitin <-> N-acetyl-D-glucosamine + chitin  (intracellular)
   Genes: Npun_CF051
   KEGG R01206, R06081

38. [1,4-(N-Acetyl-beta-D-glucosaminyl)]n glycanohydrolase, EC 3.2.1.14
   H2O + chitin <-> N-acetyl-D-glucosaminide + chitin  (intracellular)
   Genes: Npun_CF051
   KEGG R02334, R06082

39. ATP:N-acyl-D-mannosamine 6-phosphotransferase, EC 2.7.1.59, 2.7.1.60
   H(+) + N-acetyl-D-mannosamine-6-phosphate + ADP <-> ATP + N-acetyl-alpha-D-mannosamine  (intracellular)
   Genes: MetaCyc_GJNP_322_MONOMER
   KEGG R02705

40. UDP-6-sulfo-6-deoxyglucose sulfohydrolase, EC 3.13.1.1
   H2O + UDP-alpha-D-6-sulfoquinovose <-> UDP-D-glucose(2-) + HSO(3)(-)  (intracellular)
   Genes: Npun_F2923 or MetaCyc_GJNP_2858_MONOMER
   KEGG R05775

41. UDP-N-acetyl-D-glucosamine 2-epimerase, EC 5.1.3.14
   UDP-N-acetyl-alpha-D-glucosamine(2-) <-> UDP-N-acetyl-alpha-D-mannosamine  (intracellular)
   Genes: Npun_R2505 or MetaCyc_GJNP_2425_MONOMER
   KEGG R00420

42. Phosphoenolpyruvate:UDP-N-acetyl-D-glucosamine 1-carboxyvinyl-transferase, EC 2.5.1.7
   UDP-N-acetyl-alpha-D-glucosamine(2-) + phosphoenolpyruvate <-> UDP-N-acetyl-3-O-(1-carboxylatovinyl)-alpha-D-glucosamine + phosphate  (intracellular)
   Genes: Npun_R5719 or MetaCyc_GJNP_5587_MONOMER
   KEGG R00660

43. N-acetylmuramate 6-phosphate hydro-lyase (N-acetyl-D-glucosamine 6-phosphate forming), EC 4.2.1.126
   (R)-lactate + N-acetyl-D-glucosamine 6-phosphate <-> N-acetyl-beta-muramate 6-phosphate + H2O  (intracellular)
   Genes: Npun_R6016 or MetaCyc_GJNP_5886_MONOMER
   KEGG R08555

44. UDP-N-acetylglucosamine hydro-lyase (inverting; UDP-2-acetamido-2,6-dideoxy-beta-L-arabino-hexos-4-ulose-forming), EC 4.2.1.115
   UDP-N-acetyl-alpha-D-glucosamine(2-) <-> UDP-2-acetamido-2,6-dideoxy-beta-L-arabino-hex-4-ulose + H2O  (intracellular)
   Genes: Npun_R0690
   KEGG R09697

45. phosphoenolpyruvate:N-acetyl-D-mannosamine-6-phosphate C-(1-carboxyvinyl)transferase (phosphate-hydrolysing, 2-carboxy-2-oxoethyl-forming), EC 2.5.1.56, 2.5.1.57
   N-acetyl-D-mannosamine-6-phosphate + H2O + phosphoenolpyruvate <-> N-acetylneuraminate-9-phosphate + phosphate  (intracellular)
   Genes: Npun_R0684 or MetaCyc_GJNP_667_MONOMER
   KEGG R04435

Subsystem: Amino sugar and nucleotide sugar metabolism